Path2Models BMID000000140369: Fatty acid biosynthesis
Organism: Photobacterium profundum SS9
29 reactions and 22 genes.
The model assigns no subsystems; reactions are grouped by the KEGG pathway of their KEGG reaction, so a group may be only a fragment of its pathway. Arrows are two-way because the pipeline did not curate directions.

- H2O + (2E)-Octadecenoyl-[acp] ⇌ 3-Hydroxyoctadecanoyl-[acp] in the intracellular. R07764 (EC 4.2.1.134), encoded by PBPRA2957.
- H(+) + 3-Oxostearoyl-[acp] + NADPH ⇌ 3-Hydroxyoctadecanoyl-[acp] + NADP(+) in the intracellular. R07763 (EC 1.1.1.100), encoded by PBPRA1195 or PBPRB0105 or PBPRB1106 or PBPRB1562.
- H(+) + 3-oxopalmitoyl-[acyl-carrier protein] + NADPH ⇌ (3R)-3-Hydroxypalmitoyl-[acyl-carrier protein] + NADP(+) in the intracellular. (3R)-3-Hydroxypalmitoyl-[acyl-carrier-protein]:NADP+ oxidoreductase (EC 1.1.1.100, 2.3.1.85, 2.3.1.86), encoded by PBPRA1195 or PBPRB0105 or PBPRB1106 or PBPRB1562.
- H2O + trans-Hexadec-2-enoyl-[acp] ⇌ (3R)-3-Hydroxypalmitoyl-[acyl-carrier protein] in the intracellular. (3R)-3-Hydroxypalmitoyl-[acyl-carrier-protein] hydro-lyase (EC 2.3.1.85, 2.3.1.86, 4.2.1.59, 4.2.1.61), encoded by PBPRA1773 or PBPRA2957.
- H(+) + 3-Oxotetradecanoyl-[acp] + NADPH ⇌ (3R)-3-Hydroxytetradecanoyl-[acyl-carrier protein] + NADP(+) in the intracellular. (3R)-3-Hydroxytetradecanoyl-[acyl-carrier-protein]:NADP+ oxidoreductase (EC 1.1.1.100, 2.3.1.85, 2.3.1.86), encoded by PBPRA1195 or PBPRB0105 or PBPRB1106 or PBPRB1562.
- H2O + trans-Tetradec-2-enoyl-[acp] ⇌ (3R)-3-Hydroxytetradecanoyl-[acyl-carrier protein] in the intracellular. (3R)-3-Hydroxypalmitoyl-[acyl-carrier-protein] hydro-lyase (EC 2.3.1.85, 2.3.1.86, 4.2.1.59, 4.2.1.61), encoded by PBPRA1773 or PBPRA2957.
- H(+) + 3-Oxododecanoyl-[acp] + NADPH ⇌ (R)-3-Hydroxydodecanoyl-[acp] + NADP(+) in the intracellular. (3R)-3-Hydroxydodecanoyl-[acyl-carrier-protein]:NADP+ oxidoreductase (EC 1.1.1.100, 2.3.1.85, 2.3.1.86), encoded by PBPRA1195 or PBPRB0105 or PBPRB1106 or PBPRB1562.
- H2O + trans-Dodec-2-enoyl-[acp] ⇌ (R)-3-Hydroxydodecanoyl-[acp] in the intracellular. (3R)-3-Hydroxybutanoyl-[acyl-carrier-protein] hydro-lyase (EC 2.3.1.85, 2.3.1.86, 4.2.1.58, 4.2.1.59, 4.2.1.60, 4.2.1.61), encoded by PBPRA1773 or PBPRA2957.
- H(+) + 3-Oxodecanoyl-[acp] + NADPH ⇌ (3R)-3-Hydroxydecanoyl-[acyl-carrier protein] + NADP(+) in the intracellular. (3R)-3-Hydroxydecanoyl-[acyl-carrier-protein]:NADP+ oxidoreductase (EC 1.1.1.100, 2.3.1.85, 2.3.1.86), encoded by PBPRA1195 or PBPRB0105 or PBPRB1106 or PBPRB1562.
- H2O + trans-Dec-2-enoyl-[acp] ⇌ (3R)-3-Hydroxydecanoyl-[acyl-carrier protein] in the intracellular. (3R)-3-Hydroxybutanoyl-[acyl-carrier-protein] hydro-lyase (EC 2.3.1.85, 2.3.1.86, 4.2.1.58, 4.2.1.59, 4.2.1.60, 4.2.1.61), encoded by PBPRA1773 or PBPRA2957.
- H(+) + 3-Oxooctanoyl-[acp] + NADPH ⇌ (3R)-3-Hydroxyoctanoyl-[acyl-carrier protein] + NADP(+) in the intracellular. (3R)-3-Hydroxyoctanoyl-[acyl-carrier-protein]:NADP+ oxidoreductase (EC 1.1.1.100, 2.3.1.85, 2.3.1.86), encoded by PBPRA1195 or PBPRB0105 or PBPRB1106 or PBPRB1562.
- H2O + trans-Oct-2-enoyl-[acp] ⇌ (3R)-3-Hydroxyoctanoyl-[acyl-carrier protein] in the intracellular. (3R)-3-Hydroxybutanoyl-[acyl-carrier-protein] hydro-lyase (EC 2.3.1.85, 2.3.1.86, 4.2.1.58, 4.2.1.59, 4.2.1.61), encoded by PBPRA1773 or PBPRA2957.
- H(+) + 3-Oxohexanoyl-[acp] + NADPH ⇌ (R)-3-Hydroxyhexanoyl-[acp] + NADP(+) in the intracellular. (3R)-3-Hydroxyhexanoyl-[acyl-carrier-protein]:NADP+ oxidoreductase (EC 1.1.1.100, 2.3.1.85, 2.3.1.86), encoded by PBPRA1195 or PBPRB0105 or PBPRB1106 or PBPRB1562.
- H2O + trans-Hex-2-enoyl-[acp] ⇌ (R)-3-Hydroxyhexanoyl-[acp] in the intracellular. (3R)-3-Hydroxybutanoyl-[acyl-carrier-protein] hydro-lyase (EC 2.3.1.85, 2.3.1.86, 4.2.1.58, 4.2.1.59), encoded by PBPRA1773 or PBPRA2957.
- H(+) + acetoacetyl-[acyl-carrier protein] + NADPH ⇌ NADP(+) + (3R)-3-Hydroxybutanoyl-[acyl-carrier protein] in the intracellular. (3R)-3-Hydroxybutanoyl-[acyl-carrier protein]:NADP+ oxidoreductase (EC 1.1.1.100, 2.3.1.85, 2.3.1.86), encoded by PBPRA1195 or PBPRB0105 or PBPRB1106 or PBPRB1562.
- H2O + But-2-enoyl-[acyl-carrier protein] ⇌ (3R)-3-Hydroxybutanoyl-[acyl-carrier protein] in the intracellular. (3R)-3-Hydroxybutanoyl-[acyl-carrier-protein] hydro-lyase (EC 4.2.1.58, 4.2.1.59), encoded by PBPRA1773 or PBPRA2957.
- CoA + acetyl-[acyl-carrier protein] ⇌ acetyl-CoA(4-) + holo-[acyl-carrier protein] in the intracellular. acetyl-CoA:[acyl-carrier-protein] S-acetyltransferase (EC 2.3.1.179, 2.3.1.180, 2.3.1.38, 2.3.1.41, 2.3.1.85, 2.3.1.86), encoded by PBPRA1193 or PBPRA1462 or PBPRA2001.
- CO(2) + 3-Oxostearoyl-[acp] + holo-[acyl-carrier protein] ⇌ carboxyacetyl-[acyl-carrier protein] + palmitoyl-[acyl-carrier protein] in the intracellular. R07762 (EC 2.3.1.179, 2.3.1.199, 2.3.1.41), encoded by PBPRA1197 or PBPRB0104 or PBPRA2658 or PBPRB0107.
- acetyl-[acyl-carrier protein] + carboxyacetyl-[acyl-carrier protein] ⇌ acetoacetyl-[acyl-carrier protein] + CO(2) + holo-[acyl-carrier protein] in the intracellular. Acyl-[acyl-carrier-protein]:malonyl-[acyl-carrier-protein] C-acyltransferase (decarboxylating) (EC 2.3.1.179, 2.3.1.180, 2.3.1.41, 2.3.1.85, 2.3.1.86), encoded by PBPRA1193 or PBPRA1462 or PBPRA2001 or PBPRA2658 or PBPRB0107 or PBPRA1197 or PBPRB0104.
- CO(2) + 3-oxopalmitoyl-[acyl-carrier protein] + holo-[acyl-carrier protein] ⇌ carboxyacetyl-[acyl-carrier protein] + myristoyl-[acyl-carrier protein] in the intracellular. Tetradecanoyl-[acyl-carrier protein]:malonyl-[acyl-carrier-protein] C-acyltransferase (decarboxylating) (EC 2.3.1.179, 2.3.1.180, 2.3.1.41, 2.3.1.85, 2.3.1.86), encoded by PBPRA1197 or PBPRB0104 or PBPRA2658 or PBPRB0107.
- CO(2) + 3-Oxotetradecanoyl-[acp] + holo-[acyl-carrier protein] ⇌ carboxyacetyl-[acyl-carrier protein] + a dodecanoyl-[acp] in the intracellular. dodecanoyl-[acyl-carrier-protein]:malonyl-[acyl-carrier-protein] C-acyltransferase (decarboxylating) (EC 2.3.1.179, 2.3.1.180, 2.3.1.41, 2.3.1.85, 2.3.1.86), encoded by PBPRA1197 or PBPRB0104 or PBPRA2658 or PBPRB0107.
- CO(2) + 3-Oxododecanoyl-[acp] + holo-[acyl-carrier protein] ⇌ decanoyl-[acyl-carrier protein] + carboxyacetyl-[acyl-carrier protein] in the intracellular. Decanoyl-[acyl-carrier protein]:malonyl-[acyl-carrier-protein] C-acyltransferase (decarboxylating) (EC 2.3.1.179, 2.3.1.180, 2.3.1.41, 2.3.1.85, 2.3.1.86), encoded by PBPRA1197 or PBPRB0104 or PBPRA2658 or PBPRB0107.
- CO(2) + 3-Oxodecanoyl-[acp] + holo-[acyl-carrier protein] ⇌ carboxyacetyl-[acyl-carrier protein] + octanoyl-[acyl-carrier protein] in the intracellular. Octanoyl-[acyl-carrier protein]:malonyl-[acyl-carrier-protein] C-acyltransferase (decarboxylating) (EC 2.3.1.179, 2.3.1.180, 2.3.1.41, 2.3.1.85, 2.3.1.86), encoded by PBPRA1197 or PBPRB0104 or PBPRA2658 or PBPRB0107.
- CO(2) + 3-Oxooctanoyl-[acp] + holo-[acyl-carrier protein] ⇌ carboxyacetyl-[acyl-carrier protein] + Hexanoyl-[acp] in the intracellular. hexanoyl-[acyl-carrier protein]:malonyl-[acyl-carrier-protein] C-acyltransferase (decarboxylating) (EC 2.3.1.179, 2.3.1.180, 2.3.1.41, 2.3.1.85, 2.3.1.86), encoded by PBPRA1197 or PBPRB0104 or PBPRA2658 or PBPRB0107.
- CO(2) + 3-Oxohexanoyl-[acp] + holo-[acyl-carrier protein] ⇌ carboxyacetyl-[acyl-carrier protein] + Butyryl-[acp] in the intracellular. butyryl-[acyl-carrier protein]:malonyl-[acyl-carrier-protein] C-acyltransferase (decarboxylating) (EC 2.3.1.179, 2.3.1.180, 2.3.1.41, 2.3.1.85, 2.3.1.86), encoded by PBPRA1197 or PBPRB0104 or PBPRA2658 or PBPRB0107.
- CoA + carboxyacetyl-[acyl-carrier protein] ⇌ malonyl-CoA(5-) + holo-[acyl-carrier protein] in the intracellular. Malonyl-CoA:[acyl-carrier-protein] S-malonyltransferase (EC 2.3.1.0, 2.3.1.39, 2.3.1.85, 2.3.1.86), encoded by PBPRA1194.
- H(+) + malonyl-CoA(5-) + ADP + phosphate ⇌ acetyl-CoA(4-) + ATP + bicarbonate in the intracellular. Acetyl-CoA:carbon-dioxide ligase (ADP-forming) (EC 6.4.1.2), encoded by PBPRA2652 or PBPRA2952 or PBPRA3405 or PBPRA3406.
- diphosphate(3-) + AMP + palmitoyl-CoA ⇌ palmitate + CoA + ATP in the intracellular. Palmitate:CoA ligase (AMP-forming) (EC 6.2.1.12, 6.2.1.3), encoded by PBPRA0424 or PBPRA1075 or PBPRA1287.
- Oleoyl-[acyl-carrier protein] + 2 H2O + an oxidized electron acceptor ⇌ Octadecanoyl-[acyl-carrier protein] + AH2 + dioxygen in the intracellular. Acyl-[acyl-carrier-protein],hydrogen-donor:oxygen oxidoreductase (EC 1.14.19.2), encoded by PBPRB0742.

Genes: PBPRA2957, PBPRA1197, PBPRB0104, PBPRA2658, PBPRB0107, PBPRA1195, PBPRB0105, PBPRB1106, PBPRB1562, PBPRA1193, PBPRA1462, PBPRA2001, PBPRA1773, PBPRA1194, PBPRA0424, PBPRA1075, PBPRA1287, PBPRA2652, PBPRA2952, PBPRA3405, PBPRA3406, PBPRB0742